A KEGG organism pathway
Organism: Erythrobacter sp. BLCC-B19 (Prokaryotes > Bacteria > Alphaproteobacteria > Erythrobacter)
Projected from a reference pathway through KEGG orthologs, so not all of it need apply to this organism.
Only part of this genome's gene assignments is listed here.

Reaction sequence 1 (genes listed for only part of it):
Step 1: D-Glyceraldehyde 3-phosphate + Pyruvate <=> 1-Deoxy-D-xylulose 5-phosphate. Pyruvate + D-Glyceraldehyde 3-phosphate <=> 1-Deoxy-D-xylulose 5-phosphate + CO2 (R05636, EC 2.2.1.7). Catalysed by 1-deoxy-D-xylulose-5-phosphate synthase: dxs (PS060_05260).
Step 2: 1-Deoxy-D-xylulose 5-phosphate => 2-C-Methyl-D-erythritol 4-phosphate. 2-C-Methyl-D-erythritol 4-phosphate + NADP+ <=> 1-Deoxy-D-xylulose 5-phosphate + NADPH + H+ (R05688, EC 1.1.1.267). Catalysed by 1-deoxy-D-xylulose-5-phosphate reductoisomerase: dxr (PS060_16070).
Step 3: 2-C-Methyl-D-erythritol 4-phosphate => 4-(Cytidine 5'-diphospho)-2-C-methyl-D-erythritol. Reaction R05633.
Step 4: 4-(Cytidine 5'-diphospho)-2-C-methyl-D-erythritol => 2-Phospho-4-(cytidine 5'-diphospho)-2-C-methyl-D-erythritol. Reaction R05634.
Step 5: 2-Phospho-4-(cytidine 5'-diphospho)-2-C-methyl-D-erythritol => 2-C-Methyl-D-erythritol 2,4-cyclodiphosphate. Reaction R05637.
Step 6: 2-C-Methyl-D-erythritol 2,4-cyclodiphosphate => 1-Hydroxy-2-methyl-2-butenyl 4-diphosphate. 2-C-Methyl-D-erythritol 2,4-cyclodiphosphate + 2 Reduced ferredoxin <=> 1-Hydroxy-2-methyl-2-butenyl 4-diphosphate + H2O + 2 Oxidized ferredoxin (R08689, EC 1.17.7.1). Catalysed by (E)-4-hydroxy-3-methylbut-2-enyl-diphosphate synthase: ispG (PS060_07990). Alternatively: 1-Hydroxy-2-methyl-2-butenyl 4-diphosphate + H2O + Oxidized flavodoxin <=> 2-C-Methyl-D-erythritol 2,4-cyclodiphosphate + Reduced flavodoxin (R10859, EC 1.17.7.3). Catalysed by (E)-4-hydroxy-3-methylbut-2-enyl-diphosphate synthase: ispG.
Step 7: 1-Hydroxy-2-methyl-2-butenyl 4-diphosphate => Isopentenyl diphosphate. 1-Hydroxy-2-methyl-2-butenyl 4-diphosphate + 2 Reduced ferredoxin + 2 H+ <=> Isopentenyl diphosphate + 2 Oxidized ferredoxin + H2O (R05884, EC 1.17.7.4). Catalysed by 4-hydroxy-3-methylbut-2-en-1-yl diphosphate reductase: ispH (PS060_10030).
Step 8: Isopentenyl diphosphate <=> Dimethylallyl diphosphate. Reaction R01123.

Further reactions:
  Acetyl-CoA <=> Acetoacetyl-CoA. 2 Acetyl-CoA <=> CoA + Acetoacetyl-CoA (R00238, EC 2.3.1.9). Catalysed by acetyl-CoA C-acetyltransferase: PS060_06700, PS060_07785, PS060_07790, PS060_09945, PS060_14520, PS060_15375, PS060_15530.
  1-Hydroxy-2-methyl-2-butenyl 4-diphosphate => Dimethylallyl diphosphate. Dimethylallyl diphosphate + 2 Oxidized ferredoxin + H2O <=> 1-Hydroxy-2-methyl-2-butenyl 4-diphosphate + 2 Reduced ferredoxin + 2 H+ (R08210, EC 1.17.7.4). Catalysed by 4-hydroxy-3-methylbut-2-en-1-yl diphosphate reductase: ispH.
  trans,trans-Farnesyl diphosphate => di-trans,poly-cis-Undecaprenyl diphosphate. trans,trans-Farnesyl diphosphate + 8 Isopentenyl diphosphate <=> di-trans,poly-cis-Undecaprenyl diphosphate + 8 Diphosphate (R06447, EC 2.5.1.31). Catalysed by undecaprenyl diphosphate synthase: uppS (PS060_16080).

This pathway is Terpenoid backbone biosynthesis - Erythrobacter sp. BLCC-B19.
KEGG pathway erq00900
Class: Metabolism > Metabolism of terpenoids and polyketides
